Synthesis and degradation of ketone bodies in Pseudomonas aeruginosa
Subsystem of Pseudomonas_aeruginosa_M55212_SEED_model (liaochen1988/Source_code_for_Pseudomonas_Metabolomics_Paper), a genome-scale metabolic model of Pseudomonas aeruginosa. It holds 3 reactions and 4 genes.
The model file names no subsystems; reactions are grouped by the subsystem or pathway that their identifiers have in BiGG, VMH, KEGG or MetaCyc, so a group may be only a fragment of its pathway.

- NAD + (R)-3-Hydroxybutanoate <-> NADH + H+ + Acetoacetate in the cytosol_0. 3 Hydroxybutanoate NAD oxidoreductase (EC 1.1.1.30), encoded by fig|287.6624.peg.4780.
- Succinyl-CoA + Acetoacetate <-> Succinate + Acetoacetyl-CoA in the cytosol_0. succinyl CoA acetoacetate CoA transferase (EC 2.8.3.5), encoded by fig|287.6624.peg.4777 or fig|287.6624.peg.4776.
- HMG-CoA <-> Acetyl-CoA + Acetoacetate in the cytosol_0. S 3 hydroxy 3 methylglutaryl CoA acetoacetate lyase acetyl CoA forming (EC 4.1.3.4), encoded by fig|287.6624.peg.4788.